guanine and guanosine salvage II in an organism or community that the file does not name
Subsystem of Merdicola_sp001915925_corn_gapFilled_adapted (ParkinsonLab/Chicken_microbiome), a genome-scale metabolic model of an organism or community that the file does not name. It holds 12 reactions and 1 gene.

reaction | equation | compartment | EC | gene rule | PMID
rxn00927_c0: Adenosine ribohydrolase | H2O + Adenosine → D-Ribose + Adenine | cytosol | 3.2.2.1 | k141_1057_19919_18465 | -
rxn01545_c0: Xanthosine ribohydrolase | H2O + Xanthosine ⇌ D-Ribose + XAN | cytosol | 3.2.2.1 | k141_1057_19919_18465 | -
rxn01683_c0: N-D-ribosylpurine ribohydrolase | H2O + Nebularine ⇌ D-Ribose + Purine | cytosol | 3.2.2.1 | k141_1057_19919_18465 | -
rxn15319_c0: N-D-ribosylpurine ribohydrolase | H2O + Nebularine ⇌ Purine + beta-D-Ribofuranose | cytosol | 3.2.2.1 | k141_1057_19919_18465 | -
rxn15162_c0: Adenosine ribohydrolase | H2O + Adenosine ⇌ Adenine + beta-D-Ribofuranose | cytosol | 3.2.2.1 | k141_1057_19919_18465 | -
rxn15229_c0: Guanosine ribohydrolase | H2O + Guanosine ⇌ Guanine + beta-D-Ribofuranose | cytosol | 3.2.2.1 | k141_1057_19919_18465 | -
rxn15248_c0: Inosine ribohydrolase | H2O + Inosine ⇌ HYXN + beta-D-Ribofuranose | cytosol | 3.2.2.1 | k141_1057_19919_18465 | -
rxn15307_c0: Xanthosine ribohydrolase | H2O + Xanthosine ⇌ XAN + beta-D-Ribofuranose | cytosol | 3.2.2.1 | k141_1057_19919_18465 | -
rxn00942_c0: N-Ribosylnicotinamide ribohydrolase | H2O + N-Ribosylnicotinamide → H+ + D-Ribose + Nicotinamide | cytosol | 3.2.2.1 | k141_1057_19919_18465 | -
rxn01226_c0: Guanosine ribohydrolase | H2O + Guanosine → D-Ribose + Guanine | cytosol | 3.2.2.1 | k141_1057_19919_18465 | -
rxn01299_c0: Inosine ribohydrolase | H2O + Inosine → D-Ribose + HYXN | cytosol | 3.2.2.1 | k141_1057_19919_18465 | -
rxn15165_c0: N-ribosylnicotinamide ribohydrolase | H2O + N-Ribosylnicotinamide → H+ + Nicotinamide + beta-D-Ribofuranose | cytosol | 3.2.2.1 | k141_1057_19919_18465 | -